A KEGG organism pathway
Organism: Saccharolobus islandicus L.D.8.5 (Prokaryotes > Archaea > Thermoproteota > Saccharolobus)
The steps and any description are KEGG's general ones. This genome's genes are matched to them by orthology.

## Reaction sequence 1
(1) Propanoyl-CoA => (S)-Methylmalonyl-CoA. ATP + Propanoyl-CoA + HCO3- <=> ADP + Orthophosphate + (S)-Methylmalonyl-CoA (R01859, EC 6.4.1.3). Catalysed by acetyl-CoA/propionyl-CoA carboxylase: LD85_0260; acetyl-CoA/propionyl-CoA carboxylase: LD85_0258; biotin carboxyl carrier protein: LD85_0259.
(2) (S)-Methylmalonyl-CoA <=> (R)-Methylmalonyl-CoA. (R)-Methylmalonyl-CoA <=> (S)-Methylmalonyl-CoA (R02765, EC 5.1.99.1). Catalysed by methylmalonyl-CoA/ethylmalonyl-CoA epimerase: LD85_0221.
(3) (R)-Methylmalonyl-CoA <=> Succinyl-CoA (R00833, EC 5.4.99.2). Catalysed by methylmalonyl-CoA mutase, N-terminal domain: LD85_0220; methylmalonyl-CoA mutase, C-terminal domain: LD85_0076.

## Further reactions
- Propenoyl-CoA <=> 3-Hydroxypropionyl-CoA. 3-Hydroxypropionyl-CoA <=> Propenoyl-CoA + H2O (R03045, EC 4.2.1.17). Catalysed by enoyl-CoA hydratase: LD85_3006.
- 3-Oxopropanoate => Acetyl-CoA. 3-Oxopropanoate + CoA + NAD+ <=> Acetyl-CoA + CO2 + NADH + H+ (R00705, EC 1.2.1.18, 1.2.1.27). Catalysed by malonate-semialdehyde dehydrogenase (acetylating) / methylmalonate-semialdehyde dehydrogenase: LD85_0401.
- 3-Oxopropanoate => Acetyl-CoA. 3-Oxopropanoate + CoA + NADP+ <=> Acetyl-CoA + CO2 + NADPH + H+ (R00706, EC 1.2.1.18). Catalysed by malonate-semialdehyde dehydrogenase (acetylating) / methylmalonate-semialdehyde dehydrogenase: LD85_0401.
- 2-Methylcitrate => (Z)-But-2-ene-1,2,3-tricarboxylate. 2-Methylcitrate <=> (Z)-But-2-ene-1,2,3-tricarboxylate + H2O (R04424, EC 4.2.1.79). Catalysed by 2-methylcitrate dehydratase: LD85_3050.
- (2S,3R)-3-Hydroxybutane-1,2,3-tricarboxylate <=> Succinate. (2S,3R)-3-Hydroxybutane-1,2,3-tricarboxylate <=> Pyruvate + Succinate (R00409, EC 4.1.3.30). Catalysed by methylisocitrate lyase: LD85_3049.
- Propanoyl-CoA <=> Propionyladenylate. Propionyladenylate + CoA <=> AMP + Propanoyl-CoA (R00926, EC 6.2.1.1). Catalysed by acetyl-CoA synthetase: LD85_0033, LD85_0650, LD85_0667, LD85_0753, LD85_0734, LD85_0982, LD85_1040, LD85_2759, LD85_1036.
- Propionyladenylate <=> Propanoate. ATP + Propanoate <=> Diphosphate + Propionyladenylate (R01354, EC 6.2.1.1). Catalysed by acetyl-CoA synthetase: LD85_0033, LD85_0650, LD85_0667, LD85_0753, LD85_0734, LD85_0982, LD85_1040, LD85_2759, LD85_1036.
- Propanoate <=> Propanoyl-CoA. ATP + Propanoate + CoA <=> ADP + Orthophosphate + Propanoyl-CoA (R00920, EC 6.2.1.13). Catalysed by acetate---CoA ligase (ADP-forming): LD85_0789.
- Propanoyl-CoA => 2-Oxobutanoate. 2 Oxidized ferredoxin + 2-Oxobutanoate + CoA <=> 2 Reduced ferredoxin + Propanoyl-CoA + CO2 + 2 H+ (R01199, EC 1.2.7.1). Catalysed by pyruvate ferredoxin oxidoreductase alpha subunit: LD85_0351, LD85_2878; pyruvate ferredoxin oxidoreductase beta subunit: LD85_0350, LD85_0383, LD85_2879; pyruvate ferredoxin oxidoreductase delta subunit: LD85_2877, LD85_0352, LD85_0385; pyruvate ferredoxin oxidoreductase gamma subunit: LD85_0386, LD85_2876.
- Enzyme N6-(dihydrolipoyl)lysine => Enzyme N6-(lipoyl)lysine. Enzyme N6-(dihydrolipoyl)lysine + NAD+ <=> Enzyme N6-(lipoyl)lysine + NADH + H+ (R07618, EC 1.8.1.4). Catalysed by dihydrolipoyl dehydrogenase: LD85_1012, LD85_1222, LD85_3071.
- beta-Alanine <=> 3-Oxopropanoate. beta-Alanine + 2-Oxoglutarate <=> 3-Oxopropanoate + L-Glutamate (R00908, EC 2.6.1.19). Catalysed by 4-aminobutyrate aminotransferase: LD85_2416.
- Acetyl-CoA => Malonyl-CoA. ATP + Acetyl-CoA + HCO3- <=> ADP + Orthophosphate + Malonyl-CoA (R00742, EC 6.4.1.2). Catalysed by acetyl-CoA/propionyl-CoA carboxylase: LD85_0260; acetyl-CoA/propionyl-CoA carboxylase: LD85_0258; biotin carboxyl carrier protein: LD85_0259.
- (S)-Methylmalonate semialdehyde => Propanoyl-CoA. (S)-Methylmalonate semialdehyde + CoA + NAD+ <=> Propanoyl-CoA + CO2 + NADH + H+ (R00935, EC 1.2.1.27). Catalysed by malonate-semialdehyde dehydrogenase (acetylating) / methylmalonate-semialdehyde dehydrogenase: LD85_0401.
- Succinate <=> Succinyl-CoA. ATP + Succinate + CoA <=> ADP + Orthophosphate + Succinyl-CoA (R00405, EC 6.2.1.5). Catalysed by succinyl-CoA synthetase alpha subunit: LD85_0280; succinyl-CoA synthetase beta subunit: LD85_0281.

## Compounds on the reference map, across all species
Acetyl-CoA; Succinate; Thiamin diphosphate; Malonyl-CoA; Succinyl-CoA; beta-Alanine; Propanoyl-CoA; 2-Oxobutanoate; Glycerone phosphate; Propanoate; (S)-Lactate; 3-Oxopropanoate; (S)-Lactaldehyde; Propanal; Acrylic acid; Methylglyoxal; Propane-1,2-diol; (S)-Methylmalonyl-CoA; Propynoate; Lactoyl-CoA; Propenoyl-CoA; 3-Hydroxypropanoate; (R)-Methylmalonyl-CoA; Methylmalonate; 2-Methylcitrate; beta-Alanyl-CoA; Propanoyl phosphate; (Z)-But-2-ene-1,2,3-tricarboxylate; (2S,3R)-3-Hydroxybutane-1,2,3-tricarboxylate; Hydroxyacetone; 3-Hydroxypropionyl-CoA; Propane-1-ol; Propionyladenylate; 2-Hydroxybutanoic acid; 3-Oxopropionyl-CoA; (S)-Methylmalonate semialdehyde; Enzyme N6-(lipoyl)lysine; Enzyme N6-(dihydrolipoyl)lysine; 2-(alpha-Hydroxypropyl)thiamine diphosphate; Enzyme N6-(S-propyldihydrolipoyl)lysine; 2-Methyl-trans-aconitate

The pathway described above: Propanoate metabolism - Saccharolobus islandicus L.D.8.5
KEGG pathway sii00640
Class: Metabolism > Carbohydrate metabolism

## Modules complete in this genome
- Propanoyl-CoA metabolism, propanoyl-CoA => succinyl-CoA (M00741)

## Related pathways
- Glycolysis / Gluconeogenesis; Citrate cycle (TCA cycle); Glycine, serine and threonine metabolism; Cysteine and methionine metabolism; Valine, leucine and isoleucine degradation; beta-Alanine metabolism; Pyruvate metabolism; C5-Branched dibasic acid metabolism; Pantothenate and CoA biosynthesis
